EMBL GEMs Brevibacillus brevis NBRC 100599 NBRC 100599 47: Galactose metabolism
Organism: Brevibacillus brevis NBRC 100599 NBRC 100599 47
3 reactions and 1 gene.
The model file names no subsystems; reactions are grouped by the subsystem or pathway that their identifiers have in BiGG, VMH, KEGG or MetaCyc, so a group may be only a fragment of its pathway.

1. Galactose 1 phosphate uridylyltransferase (GALT), EC 2.7.7.64
   Alpha-D-Galactose 1-phosphate + H+ + UTP ⇌ Diphosphate + UDPgalactose  (cytosol)
   Genes: WP_012685686.1

2. Beta-glucuronidase (tryptophanyl) (GLCAASE3)
   H2O + Tryptophanyl-beta-D-glucuronide → D-Glucuronate + H+ + L-Tryptophan  (cytosol)

3. Glucuronosyltransferase (tryptophanyl) (GLCURT)
   L-Tryptophan + UDP-D-glucuronate ⇌ UDP + Tryptophanyl-beta-D-glucuronide  (cytosol)